One subsystem of AGORA2 Staphylococcus aureus subsp aureus 21172, a genome-scale metabolic model of Staphylococcus aureus subsp aureus 21172, version 2.01: 10 reactions and 8 genes.

1. NAD Kinase, EC 2.7.1.23
   ATP + NAD+ -> ADP + H+ + NADP+  (cytosol)
   Genes: SA21172_RS04300

2. NAD kinase (dTTP), EC 2.7.1.23
   dTTP + NAD+ -> dTDP + H+ + NADP+  (cytosol)
   Genes: SA21172_RS04300

3. Purine-Nucleoside Phosphorylase, EC 2.4.2.-, 2.4.2.1
   phosphate + N-Ribosylnicotinamide <-> H+ + Nicotinamide + alpha-D-Ribose 1-phosphate  (cytosol)
   Genes: SA21172_RS09280 or SA21172_RS11115

4. nicotinamidase, EC 3.5.1.19
   H2O + Nicotinamide -> Nicotinate + Ammonium  (cytosol)
   Genes: SA21172_RS12945

5. NAPRTase, EC 2.4.2.11
   H+ + Nicotinate + 5-Phospho-alpha-D-ribose 1-diphosphate -> Nicotinate D-ribonucleotide + Diphosphate  (cytosol)
   Genes: SA21172_RS12920

6. Nicotinate-Nucleotide Adenylyltransferase, EC 2.7.7.1, 2.7.7.18
   ATP + H+ + Nicotinate D-ribonucleotide -> Deamino-NAD+ + Diphosphate  (cytosol)
   Genes: 904723.3.730_4.peg

7. NAD synthase (nh3), EC 6.3.1.5, 6.3.5.1
   ATP + Deamino-NAD+ + Ammonium -> AMP + H+ + NAD+ + Diphosphate  (cytosol)
   Genes: 904723.3.1801.peg

8. Nicotinate-nucleotide dimethylbenzimidazole phosphoribosyltransferase, EC 2.4.2.21
   5,6-Dimethylbenzimidazole + Nicotinate D-ribonucleotide -> N1-(5-Phospho-alpha-D-ribosyl)-5,6-dimethylbenzimidazole + H+ + Nicotinate  (cytosol)

9. nucleotide phosphatase, EC 2.4.2.1
   H+ + Nicotinate + alpha-D-Ribose 1-phosphate <-> Nicotinate D-ribonucleoside + phosphate  (cytosol)
   Genes: SA21172_RS09280 or SA21172_RS11115

10. Nicotinate D-Ribonucleotide Phosphohydrolase, EC 3.1.3.-, 3.1.3.5
   H2O + Nicotinate D-ribonucleotide -> Nicotinate D-ribonucleoside + phosphate  (cytosol)
   Genes: SA21172_RS11290

Genes: SA21172_RS04300, 904723.3.1801.peg, SA21172_RS12920, SA21172_RS12945, 904723.3.730_4.peg, SA21172_RS09280, SA21172_RS11115, SA21172_RS11290

Subsystem: NAD metabolism